Model Exported from COBRA Toolbox (emilpaulitz/PCM): genome-scale metabolic model of an organism or community that the file does not name
File Tanz_1.pcm.v2.xml in the GitHub repository emilpaulitz/PCM.

The model has 1409 reactions, 965 metabolites and 595 genes. Metabolites by compartment: chloroplast 650, cytosol 105, chloroplastMembrane 101, plastoglobuli 96, outerChloroplastEnvelopeMembrane 12, thylakoidLumen 1.

Subsystems (reactions, genes):
- SLIME pseudo reaction: 210, 0
- lipid remodeling, cold stress: 154, 2
- transport: 113, 9
- export: 80, 0
- Reactions with no subsystem: 68, 49
- Nucleotide metabolism: 45, 13
- fatty acid synthesis: 42, 22
- import: 38, 0
- 2-Oxocarboxylic acid metabolism: 37, 28
- Carotenoid metabolism: 37, 12
- Purine metabolism: 32, 25
- Pyrimidine metabolism: 31, 9
- porphyrin and chlorophyll metabolism: 29, 27
- galactolipid synthesis, prokaryotic pathway: 26, 4
- exchange: 26, 0
- Starch and sucrose metabolism: 24, 23
- Cysteine and methionine metabolism: 24, 16
- Glycine, serine and threonine metabolism: 21, 24
- Arginine and proline metabolism: 21, 22
- Aminoacyl-tRNA biosynthesis: 21, 15
- Alanine, aspartate and glutamate metabolism: 20, 17
- Valine, leucine and isoleucine biosynthesis: 20, 16
- terpenoid backbone biosynthesis: 20, 18
- Calvin-Benson cycle: 18, 28
- Ubiquinone and other terpenoid-quinone biosynthesis: 18, 11
- Thiamine metabolism: 16, 5
- pseudo reaction: 15, 0
- Pyruvate metabolism: 15, 9
- Phenylalanine, tyrosine and tryptophan biosynthesis: 15, 25
- Selenocompound metabolism: 15, 10
- Glycolysis / Gluconeogenesis: 13, 12
- Riboflavin metabolism: 12, 5
- Nicotinate and nicotinamide metabolism: 12, 2
- MetaCyc:gluconeogenesis I: 11, 14
- MetaCyc:glycolysis I (from glucose 6-phosphate): 11, 18
- MetaCyc:Calvin-Benson-Bassham cycle: 11, 23
- Phylloquinone biosynthesis: 11, 2
- MetaCyc:glycolysis II (from fructose 6-phosphate): 10, 17
- MetaCyc:L-arginine biosynthesis II (acetyl cycle): 10, 12
- galactolipid synthesis, eukaryotic pathway: 10, 3
- MetaCyc:glycolysis IV: 9, 16
- Fructose and mannose metabolism: 9, 5
- MetaCyc:methylerythritol phosphate pathway II: 9, 9
- Vitamin B6 metabolism: 9, 3
- Glyoxylate and dicarboxylate metabolism: 8, 5
- Nitrogen metabolism: 8, 8
- Water-water cycle: 8, 70
- Glutathione metabolism: 8, 7
- Lysine biosynthesis: 8, 8
- MetaCyc:Rubisco shunt: 8, 19
- Pentose phosphate pathway: 8, 4
- Oxidative phosphate pentose cycle: 8, 10
- Histidine metabolism: 8, 7
- MetaCyc:L-histidine biosynthesis: 8, 7
- MetaCyc:vitamin E biosynthesis (tocopherols): 8, 5
- Strigol biosynthesis: 8, 4
- Lightreactions: 7, 125
- MetaCyc:TCA cycle variation V (plant): 7, 2
- photorespiration: 7, 12
- MetaCyc:L-lysine biosynthesis VI: 7, 9
- MetaCyc:sucrose biosynthesis I (from photosynthesis): 7, 9
- Sulfur metabolism: 7, 5
- Galactose metabolism: 7, 1
- Pantothenate and CoA biosynthesis: 7, 6
- Shikimate Pathway: 7, 8
- IMP synthesis: 7, 6
- MetaCyc:pyridoxal 5'-phosphate salvage II (plants): 7, 2
- MetaCyc:2-carboxy-1,4-naphthoquinol biosynthesis: 7, 4
- MetaCyc:serotonin and melatonin biosynthesis II: 7, 2
- MetaCyc:NAD de novo biosynthesis I: 6, 2
- MetaCyc:L-tryptophan biosynthesis: 6, 17
- MetaCyc:L-leucine biosynthesis: 6, 9
- MetaCyc:methylerythritol phosphate pathway I: 6, 8
- MetaCyc:sucrose biosynthesis II: 6, 3
- starch degradation: 6, 9
- terpenoid backbone biosynthesis, MEP/DOXP pathway: 6, 5
- THF biosynthesis: 6, 9
- cytokinin biosynthesis: 6, 1
- MetaCyc:pyridoxal 5'-phosphate salvage I: 6, 2
- MetaCyc:1,4-dihydroxy-2-naphthoate biosynthesis II (plants): 6, 3
- MetaCyc:vitamin E biosynthesis (tocotrienols): 6, 3
- Diterpenoid biosynthesis: 6, 2
- MetaCyc:L-valine biosynthesis: 5, 4
- MetaCyc:L-citrulline biosynthesis: 5, 6
- MetaCyc:TCA cycle II (plants and fungi): 5, 2
- MetaCyc:flavin biosynthesis I (bacteria and plants): 5, 4
- MetaCyc:urea cycle: 5, 6
- MetaCyc:inosine-5'-phosphate biosynthesis II: 5, 5
- MetaCyc:chorismate biosynthesis from 3-dehydroquinate: 5, 4
- MetaCyc:L-ornithine biosynthesis I: 5, 6
- ABA precursors: 5, 3
- MetaCyc:D-galactose degradation I (Leloir pathway): 5, 2
- starch synthesis: 5, 8
- MetaCyc:stachyose degradation: 5, 2
- diacylglycerol synthesis, chloroplast: 5, 1
- glycerolipid metabolism: 5, 2
- MetaCyc:NAD salvage (plants): 5, 1
- Plastoquinone biosynthesis: 5, 10
- MetaCyc:pyrimidine deoxyribonucleotides de novo biosynthesis I: 5, 3
- MetaCyc:pyrimidine deoxyribonucleotides de novo biosynthesis II: 5, 3
- Porphyrin metabolism: 5, 5
- chlorophyll degradation: 5, 3
- MetaCyc:pyrimidine ribonucleotides interconversion: 4, 2
- MetaCyc:guanosine ribonucleotides de novo biosynthesis: 4, 2
- MetaCyc:L-tyrosine biosynthesis II: 4, 4
- glycerophospholipid metabolism: 4, 0
- Inositol phosphate metabolism: 4, 3
- MetaCyc:5-aminoimidazole ribonucleotide biosynthesis I: 4, 5
- MetaCyc:L-arginine biosynthesis I (via L-ornithine): 4, 5
- MetaCyc:photorespiration I: 4, 10
- MetaCyc:photorespiration III: 4, 10
- MetaCyc:L-phenylalanine biosynthesis II: 4, 6
- MetaCyc:tetrapyrrole biosynthesis I (from glutamate): 4, 5
- MetaCyc:GDP-mannose biosynthesis: 4, 1
- MetaCyc:starch biosynthesis: 4, 7
- MetaCyc:sucrose degradation II (sucrose synthase): 4, 3
- MetaCyc:3,8-divinyl-chlorophyllide a biosynthesis I (aerobic, light-dependent): 4, 5
- MetaCyc:heme b biosynthesis I (aerobic): 4, 6
- MetaCyc:L-methionine biosynthesis II: 4, 2
- MetaCyc:NAD(P)/NADPH interconversion: 4, 1
- phosphatidylglycerol synthesis, chloroplast: 4, 8
- Butanoate metabolism: 4, 0
- C5-Branched dibasic acid metabolism: 4, 3
- MetaCyc:thiamine diphosphate biosynthesis IV (eukaryotes): 4, 1
- MetaCyc:NAD salvage pathway V (PNC V cycle): 4, 0
- MetaCyc:Inorganic Nitrogen Assimilation: 3, 4
- MetaCyc:nitrogen remobilization from senescing leaves: 3, 4
- MetaCyc:adenosine ribonucleotides de novo biosynthesis: 3, 4
- MetaCyc:reactive oxygen species degradation: 3, 2
- MetaCyc:glyoxylate cycle: 3, 2
- MetaCyc:gamma-glutamyl cycle (plant pathway): 3, 4
- MetaCyc:pentose phosphate pathway (non-oxidative branch) I: 3, 4
- Glucosinolate biosynthesis: 3, 1
- Valine, leucine and isoleucine degradation: 3, 1
- MetaCyc:ornithine-citrulline shuttle: 3, 4
- MetaCyc:L-isoleucine biosynthesis I (from threonine): 3, 3
- MetaCyc:L-Ndelta-acetylornithine biosynthesis: 3, 1
- MetaCyc:L-arginine degradation VI (arginase 2 pathway): 3, 1
- MetaCyc:S-adenosyl-L-methionine salvage II: 3, 1
- MetaCyc:UDP-alpha-D-glucose biosynthesis: 3, 2
- MetaCyc:glucose and glucose-1-phosphate degradation: 3, 1
- MetaCyc:assimilatory sulfate reduction II: 3, 7
- sulfur assimilation: 3, 7
- MetaCyc:assimilatory sulfate reduction IV: 3, 7
- MetaCyc:D-galactose detoxification: 3, 1
- lysine synthesis: 3, 4
- sulfolipid synthesis, prokaryotic pathway: 3, 4
- MetaCyc:jasmonic acid biosynthesis: 3, 7
- oxylipin metabolism: 3, 7
- Redox cofactors: 3, 2
- MetaCyc:trans-zeatin biosynthesis: 3, 1
- MetaCyc:pyrimidine ribonucleosides salvage I: 3, 2
- MetaCyc:pyrimidine deoxyribonucleotide phosphorylation: 3, 3
- MetaCyc:phytyl diphosphate biosynthesis: 3, 10
- MetaCyc:phylloquinol biosynthesis: 3, 3
- Biosynthesis of various nucleotide sugars: 3, 1
- MetaCyc:thiazole component of thiamine diphosphate biosynthesis III: 3, 1
- MetaCyc:uracil degradation I (reductive): 3, 1
- Cyanoamino acid metabolism: 3, 0
- MetaCyc:L-glutamate degradation IV: 3, 0
- HCN detoxification: 3, 0
- MetaCyc:5-deoxystrigol biosynthesis: 3, 3
- 5'-Deoxyadenosine salvage: 3, 1
- MetaCyc:ammonia assimilation cycle II: 2, 4
- MetaCyc:glutamate-glutamine shuttle: 2, 4
- MetaCyc:ammonia assimilation cycle I: 2, 2
- MetaCyc:glutathione-peroxide redox reactions: 2, 2
- MetaCyc:UTP and CTP de novo biosynthesis: 2, 2
- MetaCyc:superoxide radicals degradation: 2, 1
- MetaCyc:malate-oxaloacetate shuttle II: 2, 2
- MetaCyc:L-homoserine biosynthesis: 2, 4
- MetaCyc:CMP phosphorylation: 2, 1
- MetaCyc:pentose phosphate pathway (oxidative branch) I: 2, 5
- MetaCyc:glutathione biosynthesis: 2, 2
- MetaCyc:purine deoxyribonucleosides salvage: 2, 4
- MetaCyc:L-citrulline degradation: 2, 3
- MetaCyc:L-threonine biosynthesis: 2, 3
- MetaCyc:L-serine biosynthesis I: 2, 5
- MetaCyc:3-dehydroquinate biosynthesis I: 2, 4
- MetaCyc:L-proline biosynthesis III (from L-ornithine): 2, 0
- MetaCyc:seleno-amino acid biosynthesis (plants): 2, 2
- MetaCyc:beta-carotene biosynthesis: 2, 0
- MetaCyc:violaxanthin, antheraxanthin and zeaxanthin interconversion: 2, 1
- MetaCyc:neoxanthin biosynthesis: 2, 2
- MetaCyc:zeaxanthin biosynthesis: 2, 2
- MetaCyc:GDP-alpha-D-glucose biosynthesis: 2, 1
- MetaCyc:dTDP-beta-L-rhamnose biosynthesis: 2, 1
- MetaCyc:sulfate activation for sulfonation: 2, 6
- pyrophosphate recycling: 2, 2
- NAD synthesis: 2, 1
- pyruvate decarboxylation: 2, 5
- lysophosphatidic acid synthesis, chloroplast: 2, 1
- phosphatidic acid synthesis, chloroplast: 2, 1
- sulfolipid synthesis, eukaryotic pathway: 2, 3
- MetaCyc:trans, trans-farnesyl diphosphate biosynthesis: 2, 6
- MetaCyc:alpha-carotene biosynthesis: 2, 1
- MetaCyc:4-aminobenzoate biosynthesis I: 2, 8
- MetaCyc:tetrahydrofolate biosynthesis II: 2, 8
- MetaCyc:L-tyrosine degradation I: 2, 6
- MetaCyc:pyrimidine salvage pathway: 2, 3
- MetaCyc:myo-inositol biosynthesis: 2, 2
- MetaCyc:hydroxymethylpyrimidine salvage: 2, 1
- MetaCyc:4-amino-2-methyl-5-diphosphomethylpyrimidine biosynthesis I: 2, 1
- MetaCyc:trans-lycopene biosynthesis II (oxygenic phototrophs and green sulfur bacteria): 2, 2
- MetaCyc:L-arginine degradation I (arginase pathway): 2, 1
- Salicylic acid biosynthesis: 2, 2
- MetaCyc:trehalose biosynthesis I: 2, 0
- MetaCyc:putrescine biosynthesis I: 2, 3
- MetaCyc:homocysteine and cysteine interconversion: 2, 0
- MetaCyc:1D-myo-inositol hexakisphosphate biosynthesis III (Spirodela polyrrhiza): 2, 0
- MetaCyc:pyrimidine deoxyribonucleosides salvage: 2, 0
- Ascorbate and aldarate metabolism: 2, 1
- MetaCyc:phytochromobilin biosynthesis: 2, 1
- Monoterpenoid biosynthesis: 2, 1
- MetaCyc:ent-kaurene biosynthesis I: 2, 2
- MetaCyc:D-serine degradation: 2, 0
- MetaCyc:L-methionine degradation I (to L-homocysteine): 2, 0
- MetaCyc:UTP and CTP dephosphorylation I: 2, 0
- MetaCyc:adenosine nucleotides degradation I: 2, 0
- MetaCyc:pseudouridine degradation: 2, 0
- MetaCyc:4-aminobutanoate degradation I: 2, 0
- MetaCyc:cyanide detoxification I: 2, 0
- MetaCyc:L-glutamate biosynthesis V: 1, 3
- MetaCyc:L-glutamate biosynthesis IV: 1, 1
- MetaCyc:glycine degradation: 1, 1
- MetaCyc:L-glutamine degradation I: 1, 4
- MetaCyc:malate-oxaloacetate shuttle I: 1, 1
- MetaCyc:L-aspartate biosynthesis: 1, 2
- MetaCyc:L-aspartate degradation I: 1, 2
- MetaCyc:L-phenylalanine degradation III: 1, 2
- MetaCyc:glycerol-3-phosphate shuttle: 1, 0
- MetaCyc:L-cysteine biosynthesis I: 1, 1
- MetaCyc:L-leucine degradation I: 1, 1
- MetaCyc:mevalonate pathway I (eukaryotes and bacteria): 1, 2
- MetaCyc:adenosine deoxyribonucleotides de novo biosynthesis I: 1, 1
- MetaCyc:photosynthesis light reactions I (plastocyanin): 1, 2
- MetaCyc:L-valine degradation I: 1, 1
- MetaCyc:L-phenylalanine biosynthesis III (cytosolic, plants): 1, 3
- Fatty acid metabolism: 1, 1
- MetaCyc:L-isoleucine degradation I: 1, 1
- MetaCyc:UDP-N-acetyl-D-glucosamine biosynthesis II: 1, 1
- MetaCyc:sucrose degradation III (sucrose invertase): 1, 1
- MetaCyc:gallate biosynthesis: 1, 1
- MetaCyc:L-proline biosynthesis I (from L-glutamate): 1, 0
- MetaCyc:L-proline degradation I: 1, 0
- MetaCyc:abscisic acid biosynthesis: 1, 1
- MetaCyc:ascorbate glutathione cycle: 1, 2
- MetaCyc:CO2 fixation into oxaloacetate (anaplerotic): 1, 1
- MetaCyc:cyanate degradation: 1, 1
- MetaCyc:UMP biosynthesis I: 1, 2
- UMP synthesis: 1, 2
- MetaCyc:L-glutamine biosynthesis I: 1, 1
- glutamine synthesis: 1, 1
- THF recycling: 1, 0
- MetaCyc:NADP biosynthesis: 1, 1
- NADP synthesis: 1, 1
- MetaCyc:nitrate reduction II (assimilatory): 1, 1
- nitrate assimilation: 1, 1
- PRPP synthesis: 1, 4
- ADN salvage: 1, 1
- MetaCyc:UDP-alpha-D-galactose biosynthesis: 1, 1
- UDP-galactose synthesis: 1, 1
- CDP-diacylglycerol synthesis, chloroplast: 1, 2
- phosphatidylglycerophosphate synthesis, chloroplast: 1, 1
- MetaCyc:sulfoquinovosyl diacylglycerol biosynthesis: 1, 1
- lipid remodeling, heat shock stress: 1, 0
- MetaCyc:alpha-linolenate metabolites biosynthesis: 1, 3
- MetaCyc:traumatin and (Z)-3-hexen-1-yl acetate biosynthesis: 1, 3
- MetaCyc:geranyl diphosphate biosynthesis: 1, 0
- MetaCyc:polyisoprenoid biosynthesis: 1, 6
- MetaCyc:geranylgeranyl diphosphate biosynthesis: 1, 8
- MetaCyc:plaunotol biosynthesis: 1, 8
- MetaCyc:lutein biosynthesis: 1, 0
- MetaCyc:L-asparagine biosynthesis I: 1, 0
- MetaCyc:adenine and adenosine salvage II: 1, 1
- MetaCyc:S-methyl-5-thio-alpha-D-ribose 1-phosphate degradation I: 1, 1
- MetaCyc:ethanol degradation II: 1, 1
- MetaCyc:3-(4-hydroxyphenyl)pyruvate biosynthesis: 1, 5
- MetaCyc:gamma-glutamyl cycle: 1, 2
- MetaCyc:glutathione degradation: 1, 2
- MetaCyc:guanosine deoxyribonucleotides de novo biosynthesis I: 1, 3
- MetaCyc:methylglyoxal degradation I: 1, 1
- MetaCyc:methylglyoxal degradation VIII: 1, 1
- MetaCyc:glycine betaine biosynthesis III (plants): 1, 1
- MetaCyc:selenate reduction: 1, 4
- Carotenoid biosynthesis: 1, 1
- MetaCyc:nonaprenyl diphosphate biosynthesis I: 1, 0
- MetaCyc:nonaprenyl diphosphate biosynthesis II: 1, 2
- MetaCyc:putrescine biosynthesis III: 1, 1
- MetaCyc:salicylate biosynthesis I: 1, 2
- MetaCyc:salicylate biosynthesis II: 1, 2
- MetaCyc:pyrimidine nucleobases salvage I: 1, 1
- MetaCyc:putrescine biosynthesis II: 1, 2
- MetaCyc:acetyl-CoA biosynthesis from citrate: 1, 0
- MetaCyc:sulfite oxidation IV (sulfite oxidase): 1, 0
- Benzoate degradation: 1, 0
- Degradation of aromatic compounds: 1, 0
- Dioxin degradation: 1, 0
- Xylene degradation: 1, 0
- MetaCyc:L-alanine degradation II (to D-lactate): 1, 1
- MetaCyc:L-glutamate degradation I: 1, 1
- Tryptophan metabolism: 1, 2
- MetaCyc:monoterpene biosynthesis: 1, 0
- MetaCyc:NADH repair (eukaryotes): 1, 1
- MetaCyc:NADPH repair (eukaryotes): 1, 1
- MetaCyc:S-adenosyl-L-methionine biosynthesis: 1, 0
- MetaCyc:ethene biosynthesis I (plants): 1, 0
- MetaCyc:adenine and adenosine salvage VI: 1, 0
- MetaCyc:L-ornithine biosynthesis II: 1, 0
- MetaCyc:guanosine nucleotides degradation I: 1, 0
- MetaCyc:guanosine nucleotides degradation II: 1, 0
- MetaCyc:hexaprenyl diphosphate biosynthesis: 1, 0
- MetaCyc:heptaprenyl diphosphate biosynthesis: 1, 0
- MetaCyc:plastoquinol-9 biosynthesis I: 1, 1
- MetaCyc:octaprenyl diphosphate biosynthesis: 1, 0
- MetaCyc:pyrimidine deoxyribonucleotides dephosphorylation: 1, 0
- MetaCyc:pyrimidine ribonucleosides salvage II: 1, 0
- MetaCyc:urea degradation II: 1, 0
- MetaCyc:GDP-L-fucose biosynthesis I (from GDP-D-mannose): 1, 1
- MetaCyc:L-asparagine degradation I: 1, 0
- MetaCyc:guanine and guanosine salvage III: 1, 0
- MetaCyc:4-aminobutanoate degradation IV: 1, 0
- Tyrosine metabolism: 1, 0
- MetaCyc:cyanide degradation: 1, 0
- MetaCyc:D-mannose degradation I: 1, 0
- MetaCyc:mannitol biosynthesis: 1, 0
- MetaCyc:mannitol degradation II: 1, 0
- MetaCyc:glycerol degradation I: 1, 0
- MetaCyc:L-serine biosynthesis II: 1, 0
- MetaCyc:glycine biosynthesis: 1, 0
- Propanoate metabolism: 1, 0

Biomass reaction BiomassRxn (biomass): 5 H2O, water + 10 Adenosine 5-triphosphate + Nicotinamide adenine dinucleotide + 6 Nicotinamide adenine dinucleotide phosphate - reduced + 2.5 O2, oxygen + Glucose + 5 H+, proton + Pigments + Proteins + Lipid + Starch, X+5 glucose units + Secondary metabolites and precursors prod. in chloroplast + Nucleotides lump metabolite => 5 Nicotinamide adenine dinucleotide phosphate + 10 Adenosine 5-diphosphate + 10 Orthophosphate

Biomass reaction PigmentPool (biomass): 0.1305 beta-Carotene + [PR010401] Chlorophyll_a + 0.3212 [PR010401] Chlorophyll_b + 0.0112 Zeaxanthin + 0.0112 Antheraxanthin + 0.1497 Lutein + 0.0596 neoxanthin + 0.0112 Violaxanthin + 0.1 epsilon-Carotene + 0.1 7,8-Dihydro-beta-carotene + 0.1 (3Z)-Phytochromobilin => Pigments